Purine catabolism in Escherichia coli P0298942 15
Subsystem of AGORA2 Escherichia coli P0298942 15, a genome-scale metabolic model of Escherichia coli P0298942 15, version 2.01. It holds 15 reactions and 16 genes.

reaction | equation | compartment | EC | gene rule | PMID
5AIZCDC: 5aizc decarboxylase | 5-amino-1-(5-phospho-D-ribosyl)imidazole-4-carboxylate + proton → 5-amino-1-(5-phospho-D-ribosyl)imidazole + Carbon dioxide | cytosol | 4.1.1.21 | (ECP029894215_RS04525 and ECP029894215_RS04530) or ECP029894215_RS04525 or ECP029894215_RS04530 | -
ADA: Adenosine Deaminase | Adenosine + Water + proton → Inosine + Ammonium | cytosol | 3.5.4.4 | ECP029894215_RS10870 | -
PUNP5: Purine-Nucleoside Phosphorylase (Inosine) | Inosine + hydrogenphosphate ⇌ Hypoxanthine + alpha-D-Ribose 1-phosphate | cytosol | 2.4.2.1, 2.4.2.15 | ECP029894215_RS26090 | -
PUNP6: Purine-Nucleoside Phosphorylase (Deoxyinosine) | Deoxyinosine + hydrogenphosphate ⇌ 2-Deoxy-D-ribose 1-phosphate + Hypoxanthine | cytosol | 2.4.2.1, 2.4.2.4 | ECP029894215_RS26090 | -
PUNP2: Purine-Nucleoside Phosphorylase (Deoxyadenosine) | 2-deoxyadenosine + hydrogenphosphate ⇌ 2-Deoxy-D-ribose 1-phosphate + Adenine | cytosol | 2.4.2.1 | ECP029894215_RS26090 | -
PUNP4: Purine-Nucleoside Phosphorylase (Deoxyguanosine) | Deoxyguanosine + hydrogenphosphate ⇌ 2-Deoxy-D-ribose 1-phosphate + Guanine | cytosol | 2.4.2.1, 2.4.2.4 | ECP029894215_RS26090 | -
GUAD: Guanine Deaminase | Guanine + Water + proton → Ammonium + Xanthine | cytosol | 3.5.4.3 | ECP029894215_RS17385 | -
XPPTr: Xanthine phosphoribosyltransferase, reversible | Diphosphate + Xanthosine 5-phosphate ⇌ 5-Phospho-alpha-D-ribose 1-diphosphate + Xanthine | cytosol | 2.4.2.22, 2.4.2.8 | ECP029894215_RS02430 or ECP029894215_RS03195 | -
r0502: Xanthine:NAD+ Oxidoreductase | Water + Nicotinamide adenine dinucleotide + Xanthine → proton + Nicotinamide adenine dinucleotide - reduced + Urate | cytosol | 1.17.1.4 | ECP029894215_RS03310 or (ECP029894215_RS17285 and ECP029894215_RS17290 and ECP029894215_RS17280) | -
PUNP3: Purine-Nucleoside Phosphorylase (Guanosine) | Guanosine + hydrogenphosphate ⇌ Guanine + alpha-D-Ribose 1-phosphate | cytosol | 2.4.2.1, 2.4.2.15 | ECP029894215_RS26090 | -
ADNUC: adenosine hydrolase | Adenosine + Water → Adenine + D-ribose | cytosol | 3.2.2.8 | ECP029894215_RS13790 or ECP029894215_RS01925 | -
ALLTN: allantoinase | Allantoin + Water → allantoate + proton | cytosol | 3.5.2.5 | ECP029894215_RS04475 | -
NTD11: 5-Nucleotidase (IMP) | Water + IMP → Inosine + hydrogenphosphate | cytosol | 3.1.3.5, 3.1.3.99 | ECP029894215_RS04305 | -
URDGLYCD: ureidoglycolate dehydrogenase | Nicotinamide adenine dinucleotide + (-)-Ureidoglycolate → proton + Nicotinamide adenine dinucleotide - reduced + Oxalureate | cytosol | 1.1.1.154 | ECP029894215_RS04500 | -
URDGLYCR: (S)-urdglyc[c]:nad[c]P+ oxidoreductase | Nicotinamide adenine dinucleotide phosphate + (-)-Ureidoglycolate ⇌ proton + Nicotinamide adenine dinucleotide phosphate - reduced + Oxalureate | cytosol | 1.1.1.154 | ECP029894215_RS04500 | -